Pathway: Biosynthesis of nucleotide sugars - Thiothrix subterranea
KEGG pathway tsb01250
Organism: Thiothrix subterranea (Prokaryotes > Bacteria > other Gammaproteobacteria > Thiothrix)
Genes are placed on KEGG's reference pathway by orthology. The organism may not use every step.
Class: Pathway map

[UDP-MurNAc biosynthesis, Fru-6P => UDP-MurNAc (module M00995, complete in this genome)]
(1) D-Fructose 6-phosphate => D-Glucosamine 6-phosphate. L-Glutamine + D-Fructose 6-phosphate <=> L-Glutamate + D-Glucosamine 6-phosphate (R00768, EC 2.6.1.16). Catalysed by glutamine---fructose-6-phosphate transaminase (isomerizing): glmS (HMY34_10445).
(2) D-Glucosamine 6-phosphate => alpha-D-Glucosamine 1-phosphate. alpha-D-Glucosamine 1-phosphate <=> D-Glucosamine 6-phosphate (R02060, EC 5.4.2.10). Catalysed by phosphoglucosamine mutase: glmM (HMY34_03620).
(3) alpha-D-Glucosamine 1-phosphate => N-Acetyl-alpha-D-glucosamine 1-phosphate. Acetyl-CoA + alpha-D-Glucosamine 1-phosphate <=> CoA + N-Acetyl-alpha-D-glucosamine 1-phosphate (R05332, EC 2.3.1.157). Catalysed by bifunctional UDP-N-acetylglucosamine pyrophosphorylase / glucosamine-1-phosphate N-acetyltransferase: glmU (HMY34_10440).
(4) N-Acetyl-alpha-D-glucosamine 1-phosphate => UDP-N-acetyl-alpha-D-glucosamine. UTP + N-Acetyl-alpha-D-glucosamine 1-phosphate <=> Diphosphate + UDP-N-acetyl-alpha-D-glucosamine (R00416, EC 2.7.7.23). Catalysed by bifunctional UDP-N-acetylglucosamine pyrophosphorylase / glucosamine-1-phosphate N-acetyltransferase: glmU.
(5) UDP-N-acetyl-alpha-D-glucosamine => UDP-N-acetyl-3-(1-carboxyvinyl)-D-glucosamine. Phosphoenolpyruvate + UDP-N-acetyl-alpha-D-glucosamine <=> UDP-N-acetyl-3-(1-carboxyvinyl)-D-glucosamine + Orthophosphate (R00660, EC 2.5.1.7). Catalysed by UDP-N-acetylglucosamine 1-carboxyvinyltransferase: murA (HMY34_16660).
(6) UDP-N-acetyl-3-(1-carboxyvinyl)-D-glucosamine => UDP-N-acetylmuramate. UDP-N-acetylmuramate + NAD+ <=> UDP-N-acetyl-3-(1-carboxyvinyl)-D-glucosamine + NADH + H+ (R03191, EC 1.3.1.98). Catalysed by UDP-N-acetylmuramate dehydrogenase: murB (HMY34_18085). Alternatively: UDP-N-acetylmuramate + NADP+ <=> UDP-N-acetyl-3-(1-carboxyvinyl)-D-glucosamine + NADPH + H+ (R03192, EC 1.3.1.98). Catalysed by UDP-N-acetylmuramate dehydrogenase: murB.

[GDP-D-Rha4N biosynthesis, Fru-6P => GDP-D-Rha4N (module M01006, complete in this genome)]
(1) D-Fructose 6-phosphate <=> D-Mannose 6-phosphate. D-Mannose 6-phosphate <=> D-Fructose 6-phosphate (R00772, EC 5.3.1.8). Catalysed by mannose-1-phosphate guanylyltransferase / mannose-6-phosphate isomerase: HMY34_08560.
(2) D-Mannose 6-phosphate <=> D-Mannose 1-phosphate (R01818, EC 5.4.2.8). Catalysed by phosphomannomutase: HMY34_06340; phosphomannomutase / phosphoglucomutase: HMY34_02215.
(3) D-Mannose 1-phosphate => GDP-mannose. GTP + D-Mannose 1-phosphate <=> Diphosphate + GDP-mannose (R00885, EC 2.7.7.13). Catalysed by mannose-1-phosphate guanylyltransferase: HMY34_03040; mannose-1-phosphate guanylyltransferase / mannose-6-phosphate isomerase: HMY34_08560.
(4) GDP-mannose => GDP-4-dehydro-6-deoxy-D-mannose. GDP-mannose <=> GDP-4-dehydro-6-deoxy-D-mannose + H2O (R00888, EC 4.2.1.47). Catalysed by GDPmannose 4,6-dehydratase: gmd (HMY34_08570).
(5) GDP-4-dehydro-6-deoxy-D-mannose => GDP-4-amino-4,6-dideoxy-alpha-D-mannose. GDP-4-amino-4,6-dideoxy-alpha-D-mannose + 2-Oxoglutarate <=> GDP-4-dehydro-6-deoxy-D-mannose + L-Glutamate (R10460, EC 2.6.1.102). Catalysed by perosamine synthetase: HMY34_08605.

[CMP-KDO biosynthesis, ribulose-5P => CMP-KDO (module M00063, complete in this genome)]
(1) D-Ribulose 5-phosphate => D-Arabinose 5-phosphate. D-Arabinose 5-phosphate <=> D-Ribulose 5-phosphate (R01530, EC 5.3.1.13). Catalysed by arabinose-5-phosphate isomerase: HMY34_15285.
(2) D-Arabinose 5-phosphate => 3-Deoxy-D-manno-octulosonate 8-phosphate. 3-Deoxy-D-manno-octulosonate 8-phosphate + Orthophosphate <=> Phosphoenolpyruvate + D-Arabinose 5-phosphate + H2O (R03254, EC 2.5.1.55). Catalysed by 2-dehydro-3-deoxyphosphooctonate aldolase (KDO 8-P synthase): kdsA (HMY34_01765).
(3) 3-Deoxy-D-manno-octulosonate 8-phosphate => 3-Deoxy-D-manno-octulosonate. 3-Deoxy-D-manno-octulosonate 8-phosphate + H2O <=> 3-Deoxy-D-manno-octulosonate + Orthophosphate (R03350, EC 3.1.3.45). Catalysed by 3-deoxy-D-manno-octulosonate 8-phosphate phosphatase (KDO 8-P phosphatase): kdsC (HMY34_15280).
(4) 3-Deoxy-D-manno-octulosonate => CMP-3-deoxy-D-manno-octulosonate. CTP + 3-Deoxy-D-manno-octulosonate <=> Diphosphate + CMP-3-deoxy-D-manno-octulosonate (R03351, EC 2.7.7.38). Catalysed by 3-deoxy-manno-octulosonate cytidylyltransferase (CMP-KDO synthetase): kdsB (HMY34_15470).

[dTDP-L-Rha biosynthesis, Glc-1P => dTDP-L-Rha (module M00793, complete in this genome)]
(1) D-Glucose 1-phosphate => dTDP-glucose. dTTP + D-Glucose 1-phosphate <=> Diphosphate + dTDP-glucose (R02328, EC 2.7.7.24). Catalysed by glucose-1-phosphate thymidylyltransferase: rfbA (HMY34_01565), rfbA (HMY34_14840).
(2) dTDP-glucose => dTDP-4-oxo-6-deoxy-D-glucose. dTDP-glucose <=> dTDP-4-oxo-6-deoxy-D-glucose + H2O (R06513, EC 4.2.1.46). Catalysed by dTDP-glucose 4,6-dehydratase: rfbB (HMY34_01580), rfbB (HMY34_14835).
(3) dTDP-4-oxo-6-deoxy-D-glucose <=> dTDP-4-dehydro-beta-L-rhamnose (R06514, EC 5.1.3.13). Catalysed by dTDP-4-dehydrorhamnose 3,5-epimerase: rfbC (HMY34_01570).
(4) dTDP-4-dehydro-beta-L-rhamnose => dTDP-L-rhamnose. dTDP-L-rhamnose + NADP+ <=> dTDP-4-dehydro-beta-L-rhamnose + NADPH + H+ (R02777, EC 1.1.1.133). Catalysed by dTDP-4-dehydrorhamnose reductase: rfbD (HMY34_01575).

[UDP-Glc biosynthesis, Glc => UDP-Glc (module M00549, complete in this genome)]
(1) alpha-D-Glucose => alpha-D-Glucose 6-phosphate. ATP + alpha-D-Glucose <=> ADP + alpha-D-Glucose 6-phosphate (R01786, EC 2.7.1.2). Catalysed by glucokinase: glk (HMY34_09400).
(2) alpha-D-Glucose 6-phosphate => D-Glucose 1-phosphate. D-Glucose 1-phosphate <=> alpha-D-Glucose 6-phosphate (R00959, EC 5.4.2.2). Catalysed by phosphoglucomutase: HMY34_15555; phosphomannomutase / phosphoglucomutase: HMY34_02215.
(3) D-Glucose 1-phosphate => UDP-glucose. UTP + D-Glucose 1-phosphate <=> Diphosphate + UDP-glucose (R00289, EC 2.7.7.9). Catalysed by UTP--glucose-1-phosphate uridylyltransferase: galU (HMY34_00685).

[UDP-QuiNAc biosynthesis, UDP-GlcNAc => UDP-QuiNAc (module M01009, complete in this genome)]
(1) UDP-N-acetyl-alpha-D-glucosamine => UDP-2-acetamido-4-dehydro-2,6-dideoxyglucose. UDP-N-acetyl-alpha-D-glucosamine <=> UDP-2-acetamido-4-dehydro-2,6-dideoxyglucose + H2O (R10266, EC 4.2.1.135). Catalysed by UDP-N-acetylglucosamine 4,6-dehydratase: HMY34_14655.
(2) UDP-2-acetamido-4-dehydro-2,6-dideoxyglucose => UDP-2-acetamido-2,6-dideoxy-alpha-D-glucose. UDP-2-acetamido-4-dehydro-2,6-dideoxyglucose + NADPH + H+ <=> UDP-2-acetamido-2,6-dideoxy-alpha-D-glucose + NADP+ (R12556, EC 1.1.1.426). Catalysed by UDP-N-acetyl-alpha-D-quinovosamine dehydrogenase: HMY34_14775. Alternatively: UDP-2-acetamido-4-dehydro-2,6-dideoxyglucose + NADH + H+ <=> UDP-2-acetamido-2,6-dideoxy-alpha-D-glucose + NAD+ (R12760, EC 1.1.1.426). Catalysed by UDP-N-acetyl-alpha-D-quinovosamine dehydrogenase: HMY34_14775.

[UDP-GlcA/GalA biosynthesis, UDP-Glc => UDP-GlcA => UDP-GalA (module M00999, complete in this genome)]
(1) UDP-glucose => UDP-glucuronate. UDP-glucose + H2O + 2 NAD+ <=> UDP-glucuronate + 2 NADH + 2 H+ (R00286, EC 1.1.1.22). Catalysed by UDPglucose 6-dehydrogenase: HMY34_06780.
(2) UDP-glucuronate <=> UDP-D-galacturonate (R01385, EC 5.1.3.6). Catalysed by UDP-glucuronate 4-epimerase: HMY34_09015.

[ADP-LDmanHep biosynthesis, sedoheptulose-7P => ADP-LDmanHep (module M00064, partly present)]
(1) Sedoheptulose 7-phosphate <=> D-glycero-beta-D-manno-Heptose 7-phosphate (R05645, EC 5.3.1.28). Catalysed by D-sedoheptulose 7-phosphate isomerase: HMY34_11885.
(2) D-glycero-beta-D-manno-Heptose 7-phosphate => D-glycero-beta-D-manno-Heptose 1,7-bisphosphate. ATP + D-glycero-beta-D-manno-Heptose 7-phosphate <=> ADP + D-glycero-beta-D-manno-Heptose 1,7-bisphosphate (R05646, EC 2.7.1.167). Catalysed by D-beta-D-heptose 7-phosphate kinase / D-beta-D-heptose 1-phosphate adenosyltransferase: hldE (HMY34_05365).
(3) D-glycero-beta-D-manno-Heptose 1,7-bisphosphate => D-glycero-beta-D-manno-Heptose 1-phosphate. D-glycero-beta-D-manno-Heptose 1,7-bisphosphate + H2O <=> D-glycero-beta-D-manno-Heptose 1-phosphate + Orthophosphate (R05647, EC 3.1.3.82). Catalysed by D-glycero-D-manno-heptose 1,7-bisphosphate phosphatase: gmhB (HMY34_13465).
(4) D-glycero-beta-D-manno-Heptose 1-phosphate => ADP-D-glycero-beta-D-manno-heptose. ATP + D-glycero-beta-D-manno-Heptose 1-phosphate <=> Diphosphate + ADP-D-glycero-beta-D-manno-heptose (R05644, EC 2.7.7.70). Catalysed by D-beta-D-heptose 7-phosphate kinase / D-beta-D-heptose 1-phosphate adenosyltransferase: hldE.
(5) ADP-D-glycero-beta-D-manno-heptose => ADP-L-glycero-beta-D-manno-heptose. Reaction R05176. No gene is listed for this step.

[UDP-MurNAc biosynthesis, anhMurNAc => UDP-MurNAc (module M00996, partly present)]
(1) 1,6-Anhydro-N-acetyl-beta-muramate => N-Acetylmuramic acid 6-phosphate. Reaction R12755. No gene is listed for this step.
(2) N-Acetylmuramic acid 6-phosphate => N-Acetylmuramate. N-Acetylmuramic acid 6-phosphate + H2O <=> N-Acetylmuramate + Orthophosphate (R11785, EC 3.1.3.105). Catalysed by N-acetyl-D-muramate 6-phosphate phosphatase: gph (HMY34_01305).
(3) N-Acetylmuramate => N-Acetylmuramic acid alpha-1-phosphate. N-Acetylmuramate + ATP <=> N-Acetylmuramic acid alpha-1-phosphate + ADP (R11024, EC 2.7.1.221). Catalysed by N-acetylmuramate 1-kinase: HMY34_07295.
(4) N-Acetylmuramic acid alpha-1-phosphate => UDP-N-acetylmuramate. N-Acetylmuramic acid alpha-1-phosphate + UTP <=> UDP-N-acetylmuramate + Diphosphate (R11025, EC 2.7.7.99). Catalysed by N-acetyl-alpha-D-muramate 1-phosphate uridylyltransferase: HMY34_07300.

[GDP-DDmanHep biosynthesis, sedoheptulose-7P => GDP-DDmanHep (module M01028, partly present)]
(1) Sedoheptulose 7-phosphate <=> D-glycero-alpha-D-manno-Heptose 7-phosphate (R09769, EC 5.3.1.28). Catalysed by D-sedoheptulose 7-phosphate isomerase: HMY34_11885.
(2) D-glycero-alpha-D-manno-Heptose 7-phosphate => D-glycero-alpha-D-manno-Heptose 1,7-bisphosphate. Reaction R09770. No gene is listed for this step.
(3) D-glycero-alpha-D-manno-Heptose 1,7-bisphosphate => D-glycero-alpha-D-manno-Heptose 1-phosphate. D-glycero-alpha-D-manno-Heptose 1,7-bisphosphate + H2O <=> D-glycero-alpha-D-manno-Heptose 1-phosphate + Orthophosphate (R09771, EC 3.1.3.83). Catalysed by D-glycero-D-manno-heptose 1,7-bisphosphate phosphatase: gmhB.
(4) D-glycero-alpha-D-manno-Heptose 1-phosphate => GDP-D-glycero-alpha-D-manno-heptose. Reaction R09772. No gene is listed for this step.

[Further reactions]
UDP-N-acetyl-alpha-D-glucosamine => UDP-2-acetamido-2,6-dideoxy-beta-L-arabino-hexos-4-ulose. UDP-N-acetyl-alpha-D-glucosamine <=> UDP-2-acetamido-2,6-dideoxy-beta-L-arabino-hexos-4-ulose + H2O (R09697, EC 4.2.1.115). Catalysed by UDP-N-acetylglucosamine 4,6-dehydratase: pseB (HMY34_14830).
Pseudaminic acid => CMP-pseudaminic acid. Pseudaminic acid + CTP <=> CMP-pseudaminic acid + Diphosphate (R09843, EC 2.7.7.81). Catalysed by pseudaminic acid cytidylyltransferase: pseF (HMY34_14820).
CDP-4-dehydro-6-deoxy-D-glucose => CDP-4-dehydro-3,6-dideoxy-D-glucose. CDP-4-dehydro-3,6-dideoxy-D-glucose + NAD+ + H2O <=> CDP-4-dehydro-6-deoxy-D-glucose + NADH + H+ (R03391, EC 1.17.1.1). Catalysed by CDP-4-dehydro-6-deoxyglucose reductase, E3: HMY34_08415.
CDP-4-dehydro-6-deoxy-D-glucose => CDP-4-dehydro-3,6-dideoxy-D-glucose. CDP-4-dehydro-3,6-dideoxy-D-glucose + NADP+ + H2O <=> CDP-4-dehydro-6-deoxy-D-glucose + NADPH + H+ (R03392, EC 1.17.1.1). Catalysed by CDP-4-dehydro-6-deoxyglucose reductase, E3: HMY34_08415.
GDP-4-dehydro-6-deoxy-D-mannose => GDP-L-fucose. GDP-L-fucose + NADP+ <=> GDP-4-dehydro-6-deoxy-D-mannose + NADPH + H+ (R05692, EC 1.1.1.271). Catalysed by GDP-L-fucose synthase: HMY34_08565, HMY34_14845.
UDP-glucose <=> UDP-alpha-D-galactose (R00291, EC 5.1.3.2). Catalysed by UDP-glucose 4-epimerase: galE (HMY34_17240).
D-Glucose 1-phosphate => ADP-glucose. ATP + D-Glucose 1-phosphate <=> Diphosphate + ADP-glucose (R00948, EC 2.7.7.27). Catalysed by glucose-1-phosphate adenylyltransferase: glgC (HMY34_01515), glgC (HMY34_09395).
alpha-D-Glucose 6-phosphate <=> D-Fructose 6-phosphate (R13199, EC 5.3.1.9). Catalysed by glucose-6-phosphate isomerase: pgi (HMY34_09405).
N-Acetyl-D-glucosamine => N-Acetyl-alpha-D-glucosamine 1-phosphate. N-Acetyl-D-glucosamine + ATP <=> N-Acetyl-alpha-D-glucosamine 1-phosphate + ADP (R08968, EC 2.7.1.162, 2.7.1.-). Catalysed by N-acetylmuramate 1-kinase: HMY34_07295.
D-Fructose => D-Fructose 6-phosphate. ATP + D-Fructose <=> ADP + D-Fructose 6-phosphate (R00760, EC 2.7.1.4). Catalysed by fructokinase: HMY34_07420.

[Modules complete in this genome]
CMP-KDO biosynthesis, ribulose-5P => CMP-KDO (M00063)
UDP-Glc biosynthesis, Glc => UDP-Glc (M00549)
dTDP-L-Rha biosynthesis, Glc-1P => dTDP-L-Rha (M00793)
UDP-GlcNAc biosynthesis, prokaryotes, Fru-6P => UDP-GlcNAc (M00909)
UDP-MurNAc biosynthesis, Fru-6P => UDP-MurNAc (M00995)
GDP-L-Fuc biosynthesis, GDP-Man => GDP-L-Fuc (M01016)
UDP-GlcA/GalA biosynthesis, UDP-Glc => UDP-GlcA => UDP-GalA (M00999)
GDP-D-Rha4N biosynthesis, Fru-6P => GDP-D-Rha4N (M01006)
UDP-QuiNAc biosynthesis, UDP-GlcNAc => UDP-QuiNAc (M01009)
GDP-Man biosynthesis, Fru-6P => GDP-Man (M01000)
